Thiamine metabolism in Pyrococcus yayanosii (strain CH1 / JCM 16557)
Subsystem of Path2Models BMID000000140707, a genome-scale metabolic model of Pyrococcus yayanosii (strain CH1 / JCM 16557). It holds 9 reactions and 11 genes.
The model assigns no subsystems; reactions are grouped by the KEGG pathway of their KEGG reaction, so a group may be only a fragment of its pathway. Arrows are two-way because the pipeline did not curate directions.

1. L-cysteine:[ThiI] sulfurtransferase, EC 2.8.1.7
   L-cysteine zwitterion + [Enzyme]-cysteine <=> L-alanine zwitterion + [Enzyme]-S-sulfanylcysteine  (intracellular)
   Genes: PYCH_RS09360 [PYCH_19110]

2. R07461
   [Enzyme]-S-sulfanylcysteine + C15813 <=> C15814  (intracellular)
   Genes: PYCH_RS00600 [PYCH_01270] or thiI [PYCH_08870] or PYCH_RS05710 [PYCH_11690]

3. ATP:4-amino-2-methyl-5-phosphomethylpyrimidine phosphotransferase, EC 2.7.4.7
   2-Methyl-4-amino-5-hydroxymethylpyrimidine diphosphate + ADP <=> ATP + 4-amino-2-methyl-5-phosphonatomethylpyrimidine(2-)  (intracellular)
   Genes: PYCH_RS02210 [PYCH_04500] or MetaCyc_GHZ0_460_MONOMER or MetaCyc_GHZ0_768_MONOMER

4. ATP:4-amino-5-hydroxymethyl-2-methylpyrimidine 5-phosphotransferase, EC 2.7.1.49
   H(+) + ADP + 4-amino-2-methyl-5-phosphonatomethylpyrimidine(2-) <=> ATP + 4-amino-5-hydroxymethyl-2-methylpyrimidine  (intracellular)
   Genes: PYCH_RS02210 [PYCH_04500] or MetaCyc_GHZ0_460_MONOMER

5. R03472
   4-amino-5-hydroxymethyl-2-methylpyrimidine <=> 5-amino-1-(5-phosphonato-D-ribosyl)imidazol-3-ium  (intracellular)
   Genes: thiC [PYCH_06250]

6. 2-methyl-4-amino-5-hydroxymethylpyrimidine-diphosphate:4-methyl-5-(2-phosphoethyl)-thiazole 2-methyl-4-aminopyridine-5-methenyltransferase, EC 2.5.1.3
   H(+) + 2-Methyl-4-amino-5-hydroxymethylpyrimidine diphosphate + 4-methyl-5-(2-phosphonatooxyethyl)thiazole(2-) <=> diphosphate(3-) + thiamine(1+) monophosphate(2-)  (intracellular)
   Genes: MetaCyc_GHZ0_460_MONOMER

7. Thiamin diphosphate phosphohydrolase, EC 3.6.1.15
   H2O + Thiamine diphosphate <=> H(+) + thiamine(1+) monophosphate(2-) + phosphate  (intracellular)
   Genes: PYCH_RS03340 [PYCH_06820] or PYCH_RS00385 [PYCH_00820]

8. ATP:thiamin-phosphate phosphotransferase, EC 2.7.4.16
   ATP + thiamine(1+) monophosphate(2-) <=> ADP + Thiamine diphosphate  (intracellular)
   Genes: PYCH_RS00385 [PYCH_00820] or PYCH_RS03340 [PYCH_06820] or MetaCyc_GHZ0_83_MONOMER

9. ATP:4-methyl-5-(2-hydroxyethyl)-thiazole 2-phosphotransferase, EC 2.7.1.50
   H(+) + ADP + 4-methyl-5-(2-phosphonatooxyethyl)thiazole(2-) <=> ATP + 5-(2-hydroxyethyl)-4-methylthiazole  (intracellular)